One subsystem of Gut microbiome atlas model msp_0308, a genome-scale metabolic model of [Clostridium] saccharolyticum 2 (metagenomic species pangenome msp_0308): 19 reactions.
The model file names no subsystems; reactions are grouped by the subsystem or pathway that their identifiers have in BiGG, VMH, KEGG or MetaCyc, so a group may be only a fragment of its pathway.

- UDP-glucose ⇌ UDP-galactose in the cytosol. UDPglucose 4-epimerase (EC 5.1.3.2), no gene assigned.
- UDP-galactose ⇌ UDP-D-galacto-1,4-furanose in the cytosol. UDP-D-galactopyranose furanomutase (EC 5.4.99.9), no gene assigned.
- UDP-glucose + D-Galactose 1-phosphate ⇌ UDP-galactose + Glucose-1-phosphate in the cytosol. UDPglucose:alpha-D-galactose-1-phosphate uridylyltransferase (EC 2.7.7.12), no gene assigned.
- H2O + Galactosylglycerol → Glycerol + Galactose in the cytosol. Galactosylglycerol galactohydrolase (EC 3.2.1.22), no gene assigned.
- ATP + Galactose → ADP + D-Galactose 1-phosphate in the cytosol. ATP:D-galactose 1-phosphotransferase (EC 2.7.1.6), no gene assigned.
- H2O + Galactinol → Galactose + L-Inositol in the cytosol. 1-alpha-D-Galactosyl-myo-inositol galactohydrolase (EC 3.2.1.22), no gene assigned.
- H2O + Epimelibiose → Galactose + D-Mannose in the cytosol. Epimelibiose galactohydrolase (EC 3.2.1.22), no gene assigned.
- H2O + Melibiitol → Galactose + Sorbitol in the cytosol. Melibiitol galactohydrolase (EC 3.2.1.22), no gene assigned.
- ATP + D-Tagatose 6-phosphate → ADP + D-Tagatose 1,6-biphosphate in the cytosol. ATP:D-tagatose-6-phosphate 1-phosphotransferase (EC 2.7.1.11, 2.7.1.144, 2.7.1.145, 2.7.1.56), no gene assigned.
- ITP + D-Tagatose 6-phosphate ⇌ IDP + D-Tagatose 1,6-biphosphate in the cytosol. ITP:D-Tagatose 6-phosphate 1-phosphotransferase (EC 2.7.1.11), no gene assigned.
- CTP + D-Tagatose 6-phosphate → CDP + D-Tagatose 1,6-biphosphate in the cytosol. CTP:D-Tagatose 6-phosphate 1-phosphotransferase (EC 2.7.1.11), no gene assigned.
- UTP + D-Tagatose 6-phosphate → UDP + D-Tagatose 1,6-biphosphate in the cytosol. UTP:D-Tagatose 6-phosphate 1-phosphotransferase (EC 2.7.1.11), no gene assigned.
- H2O + Stachyose → Galactose + Melitose in the cytosol. a-galactosidase (stachyose) (EC 3.2.1.22), no gene assigned.
- H2O + Melitose → Sucrose + Galactose in the cytosol. Raffinose galactohydrolase (EC 3.2.1.22), no gene assigned.
- H2O + Sucrose → D-Glucose + D-Fructose in the cytosol. alpha-D-Glucoside glucohydrolase (EC 3.2.1.20, 3.2.1.26, 3.2.1.48), no gene assigned.
- H2O + Manninotriose → Galactose + Melibiose in the cytosol. rxn03838 (EC 3.2.1.22), no gene assigned.
- H2O + Melibiose → D-Glucose + Galactose in the cytosol. alpha-D-Glucoside glucohydrolase (EC 3.2.1.20, 3.2.1.22), no gene assigned.
- H+ + N-Acetyl-D-chondrosamine + Protein N-pros-phosphohistidine → N-Acetyl-D-galactosamine 6-phosphate + Protein histidine in the cytosol. Protein-N(pai)-phosphohistidine:N-Acetyl-D-galactosamine (EC 2.7.1.69), no gene assigned.
- H+ + D-Chondrosamine + Protein N-pros-phosphohistidine → D-Galactosamine 6-phosphate + Protein histidine in the cytosol. Protein-N(pai)-phosphohistidine:D-Galactosamine (EC 2.7.1.69), no gene assigned.

Subsystem: Galactose metabolism